One subsystem of Suppl1_candida_albicans_GSMM (mohammadmirhakkak/Calbicans_LRhamnosus_EpithelialCells_Interaction), a genome-scale metabolic model of an organism or community that the file does not name: 13 reactions.
The model file names no subsystems; reactions are grouped by the subsystem or pathway that their identifiers have in BiGG, VMH, KEGG or MetaCyc, so a group may be only a fragment of its pathway.

reaction | equation | compartment | EC | gene rule | PMID
L-pyrrolysine synthase | (2R,3R)-3-Methylglutamyl-5-semialdehyde-N6-lysine <=> H2O + L-pyrrolysine | cytosol | - | - | -
N6-Acetyl-LL-2,6-diaminoheptanedioate amidohydrolase | H2O + N-acetyl-L,L-2,6-diaminopimelate => acetate + L,L-diaminopimelate | cytosol | - | - | -
LL-2,6-diaminoheptanedioate:2-oxoglutarate aminotransferase | 2-oxoglutarate + L,L-diaminopimelate => H2O + L-glutamate + (S)-2,3,4,5-tetrahydrodipicolinate | cytosol | - | - | -
Acetyl-L,L-diaminopimelate aminotransferase | 2-oxoglutarate + N-acetyl-L,L-2,6-diaminopimelate <=> L-glutamate + L-2-acetamido-6-oxoheptanedioate | cytosol | - | - | -
N-Succinyl-L-2,6-diaminoheptanedioate:2-ocoglytarate | 2-oxoglutarate + N-succinyl-L,L-2,6-diaminopimelate <=> L-glutamate + N-succinyl-2-amino-6-ketopimelate | cytosol | - | - | -
Succinyl-CoA:2,3,4,5-tetrahydropyridine-2,6-dicarboxylate | H2O + succinyl-CoA + (S)-2,3,4,5-tetrahydrodipicolinate <=> CoA + N-succinyl-2-amino-6-ketopimelate | cytosol | - | - | -
Acetyl-CoA:L-2,3,4,5-tetrahydrodipicolinate N2-acetyltransferase | CoA + L-2-acetamido-6-oxoheptanedioate => H2O + acetyl-CoA + (S)-2,3,4,5-tetrahydrodipicolinate | cytosol | - | - | -
rxn03012 | H2O + (S)-2,3,4,5-tetrahydrodipicolinate => L-2-Amino-6-oxoheptanedioate | cytosol | - | - | -
LL-2,6-Diaminoheptanedioate 2-epimerase | L,L-diaminopimelate <=> meso-diaminopimelate | cytosol | - | - | -
UDP-N-acetylmuramoyl-L-alanyl-D-glutamate:meso-2,6- | ATP + meso-diaminopimelate + UDP-N-acetylmuramoyl-L-alanyl-D-glutamate <=> ADP + phosphate + UDP-N-acetylmuramoyl-L-alanyl-D-gamma-glutamyl-meso-2,6-diaminopimelate | cytosol | - | - | -
meso-2,6-Diaminoheptanedioate carboxy-lyase | meso-diaminopimelate => CO2 + L-lysine | cytosol | - | - | -
L-2-Aminoadipate-6-semialdehyde:NAD(P)+ 6-oxidoreductase | NADPH + alpha-Aminoadipoyl-S-acyl enzyme => NADP(+) + L-2-aminoadipate 6-semialdehyde + Holo-Lys2 | cytosol | - | - | -
N-Succinyl-LL-2,6-diaminoheptanedioate amidohydrolase | H2O + N-succinyl-L,L-2,6-diaminopimelate => succinate + L,L-diaminopimelate | cytosol | - | - | -

Subsystem: Lysine biosynthesis